Cardiolipin Biosynthesis CL(18:1(11Z)/22:6(4Z,7Z,10Z,13Z,16Z,19Z)/22:5(4Z,7Z,10Z,13Z,16Z)/18:1(9Z)) (SMP0028872, PW029749)

Organism: Homo sapiens
Category: Metabolite Pathway / Metabolic

Description:
Cardiolipin (CL) is an important component of the inner mitochondrial membrane where it constitutes about 20% of the total lipid composition. It is essential for the optimal function of numerous enzymes that are involved in mitochondrial energy metabolism. (Wikipedia) Cardiolipin biosynthesis occurs mainly in the mitochondria, but there also exists an alternative synthesis route for CDP-diacylglycerol that takes place in the endoplasmic reticulum. This second route may supplement this pathway. All membrane-localized enzymes are coloured dark green in the image. First, dihydroxyacetone phosphate (or glycerone phosphate) from glycolysis is used by the cytosolic enzyme glycerol-3-phosphate dehydrogenase [NAD(+)] to synthesize sn-glycerol 3-phosphate. Second, the mitochondrial outer membrane enzyme glycerol-3-phosphate acyltransferase esterifies an acyl-group to the sn-1 position of sn-glycerol 3-phosphate to form 1-acyl-sn-glycerol 3-phosphate (lysophosphatidic acid or LPA). Third, the enzyme 1-acyl-sn-glycerol-3-phosphate acyltransferase converts LPA into phosphatidic acid (PA or 1,2-diacyl-sn-glycerol 3-phosphate) by esterifying an acyl-group to the sn-2 position of the glycerol backbone. PA is then transferred to the inner mitochondrial membrane to continue cardiolipin synthesis. Fourth, magnesium-dependent phosphatidate cytidylyltransferase catalyzes the conversion of PA into CDP-diacylglycerol. Fifth, CDP-diacylglycerol--glycerol-3-phosphate 3-phosphatidyltransferase synthesizes phosphatidylglycerophosphate (PGP). Sixth, phosphatidylglycerophosphatase and protein-tyrosine phosphatase dephosphorylates PGP to form phosphatidylglycerol (PG). Last, cardiolipin synthase catalyzes the synthesis of cardiolipin by transferring a phosphatidyl group from a second CDP-diacylglycerol to PG. It requires a divalent metal cation cofactor.

Reactions:
1. NADH + Dihydroxyacetone phosphate + Hydrogen Ion => NAD + Glycerol 3-phosphate; catalysed by Glycerol-3-phosphate dehydrogenase [NAD(+)], cytoplasmic (GPD1)
2. Glycerol 3-phosphate + cis-Vaccenoyl-CoA => Coenzyme A + LPA(18:1(11Z)/0:0); catalysed by Glycerol-3-phosphate acyltransferase 1, mitochondrial (GPAM)
3. Docosahexaenoyl-CoA + LPA(18:1(11Z)/0:0) => Coenzyme A + PA(18:1(11Z)/22:6(4Z,7Z,10Z,13Z,16Z,19Z)); catalysed by 1-acyl-sn-glycerol-3-phosphate acyltransferase epsilon (AGPAT5)
4. Cytidine triphosphate + PA(18:1(11Z)/22:6(4Z,7Z,10Z,13Z,16Z,19Z)) => CDP-DG(18:1(11Z)/22:6(4Z,7Z,10Z,13Z,16Z,19Z)) + Pyrophosphate; catalysed by Phosphatidate cytidylyltransferase 2 (CDS2); EC 2.7.7.41
5. CDP-DG(18:1(11Z)/22:6(4Z,7Z,10Z,13Z,16Z,19Z)) + Glycerol 3-phosphate => Cytidine monophosphate + PGP(18:1(11Z)/22:6(4Z,7Z,10Z,13Z,16Z,19Z)); catalysed by CDP-diacylglycerol--glycerol-3-phosphate 3-phosphatidyltransferase, mitochondrial (PGS1); EC 2.7.8.5
6. Water + PGP(18:1(11Z)/22:6(4Z,7Z,10Z,13Z,16Z,19Z)) => Phosphate + PG(18:1(11Z)/22:6(4Z,7Z,10Z,13Z,16Z,19Z)); catalysed by Phosphatidylglycerophosphatase and protein-tyrosine phosphatase 1 (PTPMT1)
7. CDP-DG(22:5(4Z,7Z,10Z,13Z,16Z)/18:1(9Z)) + PG(18:1(11Z)/22:6(4Z,7Z,10Z,13Z,16Z,19Z)) => Cytidine monophosphate + CL(18:1(11Z)/22:6(4Z,7Z,10Z,13Z,16Z,19Z)/22:5(4Z,7Z,10Z,13Z,16Z)/18:1(9Z)); catalysed by Cardiolipin synthase (CRLS1)

Linked pathways:
Glycolysis via Dihydroxyacetone phosphate

Proteins:
Phosphatidate cytidylyltransferase 2 (CDS2, O95674); Cardiolipin synthase (CRLS1, Q9UJA2); CDP-diacylglycerol--glycerol-3-phosphate 3-phosphatidyltransferase, mitochondrial (PGS1, Q32NB8); Glycerol-3-phosphate acyltransferase 1, mitochondrial (GPAM, Q9HCL2); Glycerol-3-phosphate dehydrogenase [NAD(+)], cytoplasmic (GPD1, P21695); Phosphatidylglycerophosphatase and protein-tyrosine phosphatase 1 (PTPMT1, Q8WUK0); 1-acyl-sn-glycerol-3-phosphate acyltransferase epsilon (AGPAT5, Q9NUQ2)

Metabolites:
CDP-DG(18:1(11Z)/22:6(4Z,7Z,10Z,13Z,16Z,19Z)); CDP-DG(22:5(4Z,7Z,10Z,13Z,16Z)/18:1(9Z)); CL(18:1(11Z)/22:6(4Z,7Z,10Z,13Z,16Z,19Z)/22:5(4Z,7Z,10Z,13Z,16Z)/18:1(9Z)); Coenzyme A; Cytidine monophosphate; Cytidine triphosphate; Dihydroxyacetone phosphate; Docosahexaenoyl-CoA; Glycerol 3-phosphate; Hydrogen Ion; LPA(18:1(11Z)/0:0); NAD; NADH; PA(18:1(11Z)/22:6(4Z,7Z,10Z,13Z,16Z,19Z)); PG(18:1(11Z)/22:6(4Z,7Z,10Z,13Z,16Z,19Z)); PGP(18:1(11Z)/22:6(4Z,7Z,10Z,13Z,16Z,19Z)); Phosphate; Pyrophosphate; Water; cis-Vaccenoyl-CoA

References:
PMID 16678169, PMID 21173190, PMID 22409430, PMID 18238778, PMID 16460752, PMID 24549054, PMID 7772607, PMID 14702039, PMID 17974005